A KEGG organism pathway
Organism: Lactococcus lactis subsp. cremoris UC509.9 (Prokaryotes > Bacteria > Bacilli > Lactococcus)
Projected from a reference pathway through KEGG orthologs, so not all of it need apply to this organism.

Genes:
  secE (uc509_2086): preprotein translocase subunit SecE [K03073]
  secG (uc509_0980): preprotein translocase subunit SecG [K03075]
  secY (uc509_2058): Protein translocase subunit SecY [K03076]
  uc509_2112: preprotein translocase [K03210]
  uc509_0118: preprotein translocase subunit [K03217]
  oxaA2 (uc509_0575): OxaA-like protein precursor [K03217]
  secA (uc509_0096): preprotein translocase subunit SecA [K03070; EC 7.4.2.8]
  secA (uc509_0863): preprotein translocase subunit SecA [K03070; EC 7.4.2.8]
  ftsY (uc509_0832): signal recognition particle-docking protein [K03110]
  ffh (uc509_1562a): transposase for insertion sequence element IS982B [K03106; EC 3.6.5.4]

This pathway is Bacterial secretion system - Lactococcus lactis subsp. cremoris UC509.9.
KEGG pathway lli03070
Class: Environmental Information Processing > Membrane transport

Gram-negative bacteria secrete a wide range of proteins whose functions include biogenesis of organelles, such as pilli and flagella, nutrient acquisition, virulence, and efflux of drugs and other toxins. Six distinct secretion systems have been shown to mediate protein export through the inner and outer membranes of Gram-negative bacteria. These pathways are highly conserved throughout the Gram-negative bacterial species. In Gram-positive bacteria, secreted proteins are commonly translocated across the single membrane by the Sec pathway or the two-arginine (Tat) pathway.
